Cardiolipin Biosynthesis CL(15:0/16:0/20:0/22:0) (SMP0204752)

Organism: Homo sapiens
Category: Metabolite Pathway / Metabolic

Description:
Cardiolipin (CL) is an important component of the inner mitochondrial membrane where it constitutes about 20% of the total lipid composition. It is essential for the optimal function of numerous enzymes that are involved in mitochondrial energy metabolism (Wikipedia). Cardiolipin biosynthesis occurs mainly in the mitochondria, but there also exists an alternative synthesis route for CDP-diacylglycerol that takes place in the endoplasmic reticulum. This second route may supplement this pathway. All membrane-localized enzymes are coloured dark green in the image. First, dihydroxyacetone phosphate (or glycerone phosphate) from glycolysis is used by the cytosolic enzyme glycerol-3-phosphate dehydrogenase [NAD(+)] to synthesize sn-glycerol 3-phosphate. Second, the mitochondrial outer membrane enzyme glycerol-3-phosphate acyltransferase esterifies an acyl-group to the sn-1 position of sn-glycerol 3-phosphate to form 1-acyl-sn-glycerol 3-phosphate (lysophosphatidic acid or LPA). Third, the enzyme 1-acyl-sn-glycerol-3-phosphate acyltransferase converts LPA into phosphatidic acid (PA or 1,2-diacyl-sn-glycerol 3-phosphate) by esterifying an acyl-group to the sn-2 position of the glycerol backbone. PA is then transferred to the inner mitochondrial membrane to continue cardiolipin synthesis. Fourth, magnesium-dependent phosphatidate cytidylyltransferase catalyzes the conversion of PA into CDP-diacylglycerol. Fifth, CDP-diacylglycerol--glycerol-3-phosphate 3-phosphatidyltransferase synthesizes phosphatidylglycerophosphate (PGP). Sixth, phosphatidylglycerophosphatase and protein-tyrosine phosphatase dephosphorylates PGP to form phosphatidylglycerol (PG). Last, cardiolipin synthase catalyzes the synthesis of cardiolipin by transferring a phosphatidyl group from a second CDP-diacylglycerol to PG. It requires a divalent metal cation cofactor.

Reactions among these elements:
1. Dihydroxyacetone phosphate + NADH => Glycerol 3-phosphate + NAD; catalyst: Glycerol-3-phosphate dehydrogenase [NAD(+)], cytoplasmic (GPD1)
2. CDP-DG(15:0/16:0) + Glycerol 3-phosphate => PGP(15:0/16:0) + Cytidine monophosphate; catalyst: CDP-diacylglycerol--glycerol-3-phosphate 3-phosphatidyltransferase, mitochondrial
3. Pentadecanoyl-CoA + Glycerol 3-phosphate => Coenzyme A + LysoPA(15:0/0:0); catalyst: Glycerol-3-phosphate acyltransferase (GPAM), glycerol-3-phosphate acyltransferase

Proteins:
Glycerol-3-phosphate dehydrogenase [NAD(+)], cytoplasmic (GPD1, P21695); 1-Acyl-sn-glycerol-3-phosphate acyltransferase epsilon (AGPAT5, Q9NUQ2); Phosphatidate cytidylyltransferase 2 (CDS2, O95674); CDP-diacylglycerol--glycerol-3-phosphate 3-phosphatidyltransferase, mitochondrial (PGS1, Q32NB8); Phosphatidylglycerophosphatase and protein-tyrosine phosphatase 1 (PTPMT1, Q8WUK0); Cardiolipin synthase (CRLS1, Q9UJA2); Glycerol-3-phosphate acyltransferase

Genes in the diagram:
GPAM

Metabolites:
CDP-DG(15:0/16:0); CDP-DG(20:0/22:0); CL(15:0/16:0/20:0/22:0); Coenzyme A; Cytidine monophosphate; Cytidine triphosphate; Dihydroxyacetone phosphate; Glycerol 3-phosphate; Hydrogen Ion; LysoPA(15:0/0:0); NAD; NADH; PA(15:0/16:0); Pentadecanoyl-CoA; PG(16:0/16:0); PGP(15:0/16:0); Phosphate; Pyrophosphate; Water

References:
PMID 16678169, PMID 21173190, PMID 22409430, PMID 18238778, PMID 16460752, PMID 24549054, PMID 7772607, PMID 14702039, PMID 17974005